NAD biosynthesis from 2-amino-3-carboxymuconate semialdehyde in an organism or community that the file does not name
Subsystem of GCA_036503815.1 (dienerlab/2026_strain_course), a genome-scale metabolic model of an organism or community that the file does not name. It holds 4 reactions and 4 genes.

reaction | equation | compartment | EC | gene rule | PMID
rxn00105_c0: ATP:nicotinamide-nucleotide adenylyltransferase | ATP + Nicotinamide ribonucleotide ⇌ PPi + NAD | cytosol | 2.7.7.1 | AP027764_1_3186 or AP027764_1_3838 | -
rxn02402_c0: Nicotinate-nucleotide:pyrophosphate phosphoribosyltransferase (carboxylating) | H+ + PRPP + Quinolinate → PPi + CO2 + Nicotinate ribonucleotide | cytosol | 2.4.2.19 | AP027764_1_3713 | -
rxn02155_c0: ATP:nicotinamide-nucleotide adenylyltransferase | ATP + Nicotinate ribonucleotide ⇌ PPi + Deamido-NAD | cytosol | 2.7.7.1 | AP027764_1_3186 or AP027764_1_3838 | -
rxn00138_c0: deamido-NAD+:ammonia ligase (AMP-forming) | NH3 + ATP + Deamido-NAD → PPi + 2 H+ + NAD + AMP | cytosol | 6.3.1.5 | AP027764_1_2136 | -